A KEGG organism pathway
Organism: Bradyrhizobium sp. I71 (Prokaryotes > Bacteria > Alphaproteobacteria > Bradyrhizobium)
Projected from a reference pathway through KEGG orthologs, so not all of it need apply to this organism.
Only part of this genome's gene assignments is listed here.

[Genes]
* petA (FJV43_25600): ubiquinol-cytochrome c reductase iron-sulfur subunit [K00411; EC 7.1.1.8]
* rocF (FJV43_06485): arginase [K01476; EC 3.5.3.1]

The pathway described above: Efferocytosis - Bradyrhizobium sp. I71
KEGG pathway brai04148
Class: Cellular Processes > Transport and catabolism
